One subsystem of Lactobacillus casei UW4 (Tjmoutinho/Lactobacillus), a genome-scale metabolic model of Lacticaseibacillus casei UW4: 3 reactions and 6 genes.
The model file names no subsystems; reactions are grouped by the subsystem or pathway that their identifiers have in BiGG, VMH, KEGG or MetaCyc, so a group may be only a fragment of its pathway.

reaction | equation | compartment | EC | gene rule | PMID
ATP:D-fructose-6-phosphate 1-phosphotransferase | ATP + D-fructose-6-phosphate <-> ADP + H+ + D-fructose-1,6-bisphosphate | cytosol | 2.7.1.11 | 1051661_._4_._peg_._52 or 1051661_._4_._peg_._2202 | -
D-Fructose-1,6-bisphosphate 1-phosphohydrolase | H2O + D-fructose-1,6-bisphosphate -> Phosphate + D-fructose-6-phosphate | cytosol | 3.1.3.11 | (1051661_._4_._peg_._2567 or 1051661_._4_._peg_._411) or 1051661_._4_._peg_._2201 | -
D-fructose-1,6-bisphosphate D-glyceraldehyde-3-phosphate-lyase (glycerone-phosphate-forming) | D-fructose-1,6-bisphosphate <-> Glycerone-phosphate + Glyceraldehyde3-phosphate | cytosol | 4.1.2.13 | 1051661_._4_._peg_._1268 | -

Subsystem: Methane metabolism